L-cysteine degradation II in an organism or community that the file does not name
Subsystem of bin_086 (David-Lee86/min-com-choc), a genome-scale metabolic model of an organism or community that the file does not name. It holds 3 reactions.

reaction | equation | compartment | EC | gene rule | PMID
RXN-15129 | L-cysteine -> 2-aminoprop-2-enoate + hydrogen sulfide | cytosol | - | - | -
RXN-15124 | 2-aminoprop-2-enoate -> 2-iminopropanoate | cytosol | - | - | -
RXN-15127 | 2-iminopropanoate + H2O -> pyruvate + ammonium | cytosol | - | - | -